Organism: Bos taurus
Category: Metabolic

Steps:
1. NADH + Dihydroxyacetone phosphate + Hydrogen Ion => NAD + Glycerol 3-phosphate; enzyme: Glycerol-3-phosphate dehydrogenase [NAD(+)], cytoplasmic (GPD1)
2. Pentadecanoyl-CoA + Glycerol 3-phosphate => Coenzyme A + LPA(15:0/0:0); enzyme: Dihydroxyacetone phosphate acyltransferase (GNPAT)
3. Transport: LPA(15:0/0:0) [Mitochondrial Outer Membrane] => LPA(15:0/0:0) [Endoplasmic Reticulum Membrane]
4. Eicosapentaenoyl-CoA + LPA(15:0/0:0) => Coenzyme A + PA(15:0/20:5(5Z,8Z,11Z,14Z,17Z)); enzyme: 1-acyl-sn-glycerol-3-phosphate acyltransferase alpha (AGPAT1)
5. Water + PA(15:0/20:5(5Z,8Z,11Z,14Z,17Z)) => DG(15:0/20:5(5Z,8Z,11Z,14Z,17Z)/0:0) + Phosphate; enzyme: Lipin 1 (LPIN1)
6. DG(15:0/20:5(5Z,8Z,11Z,14Z,17Z)/0:0) + Docosadienoyl-CoA => Coenzyme A + TG(15:0/20:5(5Z,8Z,11Z,14Z,17Z)/22:2(13Z,16Z)); enzyme: Diacylglycerol O-acyltransferase 1 (DGAT1)

Linked pathways:
Glycolysis via Dihydroxyacetone phosphate

Proteins:
Glycerol-3-phosphate dehydrogenase [NAD(+)], cytoplasmic (GPD1, Q5EA88); Dihydroxyacetone phosphate acyltransferase (GNPAT, A4IF87); Lipin 1 (LPIN1, E1BPE8); Diacylglycerol O-acyltransferase 1 (DGAT1, Q8MK44); 1-acyl-sn-glycerol-3-phosphate acyltransferase alpha (AGPAT1, Q95JH2)

Metabolites:
Coenzyme A; DG(15:0/20:5(5Z,8Z,11Z,14Z,17Z)/0:0); Dihydroxyacetone phosphate; Docosadienoyl-CoA; Eicosapentaenoyl-CoA; Glycerol 3-phosphate; Hydrogen Ion; LPA(15:0/0:0); NAD; NADH; PA(15:0/20:5(5Z,8Z,11Z,14Z,17Z)); Pentadecanoyl-CoA; Phosphate; TG(15:0/20:5(5Z,8Z,11Z,14Z,17Z)/22:2(13Z,16Z)); Water

Summary:
A triglyceride (TG, triacylglycerol, TAG, or triacylglyceride) is an ester derived from glycerol and three fatty acids. Triglycerides are the main constituents of body fat in humans and other animals, as well as vegetable fat. They are also present in the blood to enable the bidirectional transference of adipose fat and blood glucose from the liver, and are a major component of human skin oils (Wikipedia). De novo biosynthesis of triglycerides is also known as the phosphatidic acid pathway, and it is mainly associated with the liver and adipose tissue. All membrane-localized enzymes are coloured dark green in the image. First, dihydroxyacetone phosphate (or glycerone phosphate) from glycolysis is used by the cytosolic enzyme glycerol-3-phosphate dehydrogenase [NAD(+)] to synthesize sn-glycerol 3-phosphate. Second, the mitochondrial outer membrane enzyme glycerol-3-phosphate acyltransferase esterifies an acyl-group to the sn-1 position of sn-glycerol 3-phosphate to form 1-acyl-sn-glycerol 3-phosphate (lysophosphatidic acid or LPA). The next three steps are localized to the endoplasmic reticulum membrane. The enzyme 1-acyl-sn-glycerol-3-phosphate acyltransferase converts LPA into phosphatidic acid (1,2-diacyl-sn-glycerol 3-phosphate) by esterifying an acyl-group to the sn-2 position of the glycerol backbone. Next, magnesium-dependent phosphatidate phosphatase catalyzes the conversion of phosphatidic acid into diacylglycerol. Last, the enzyme diacylglycerol O-acyltransferase synthesizes triacylglycerol from diacylglycerol and a fatty acyl-CoA.

Pathway: De Novo Triacylglycerol Biosynthesis TG(15:0/20:5(5Z,8Z,11Z,14Z,17Z)/22:2(13Z,16Z)) (SMP0073819, PW074835)